A KEGG organism pathway
Organism: Aurantimicrobium photophilum (Prokaryotes > Bacteria > Actinomycetota > Aurantimicrobium) (part 2 of 2)
The steps and any description are KEGG's general ones. This genome's genes are matched to them by orthology.

## Further reactions
  trans,trans-Farnesyl diphosphate <=> di-trans,poly-cis-Undecaprenyl diphosphate. trans,trans-Farnesyl diphosphate + 8 Isopentenyl diphosphate <=> di-trans,poly-cis-Undecaprenyl diphosphate + 8 Diphosphate (R06447, EC 2.5.1.31). Catalysed by undecaprenyl diphosphate synthase: AURMO_00688.
  Acyl-carrier protein + Malonyl-CoA <=> Malonyl-[acyl-carrier protein]. Malonyl-CoA + Acyl-carrier protein <=> CoA + Malonyl-[acyl-carrier protein] (R01626, EC 2.3.1.39). Catalysed by [acyl-carrier-protein] S-malonyltransferase: AURMO_00723.
  Acetyl-CoA <=> Malonyl-CoA. ATP + Acetyl-CoA + HCO3- <=> ADP + Orthophosphate + Malonyl-CoA (R00742, EC 6.4.1.2). Catalysed by acetyl-CoA/propionyl-CoA/long-chain acyl-CoA carboxylase, biotin carboxylase, biotin carboxyl carrier protein: AURMO_00362.
  Acetaldehyde <=> Acetate. Acetaldehyde + NAD+ + H2O <=> Acetate + NADH + H+ (R00710, EC 1.2.1.3). Catalysed by aldehyde dehydrogenase (NAD+): AURMO_01136, AURMO_01298, AURMO_01525.
  Acetate <=> Acetyl-CoA. ATP + Acetate + CoA <=> AMP + Diphosphate + Acetyl-CoA (R00235, EC 6.2.1.1). Catalysed by acetyl-CoA synthetase: AURMO_00315.
  Propanoyl-CoA + Acetyl-CoA <=> 2-Methylacetoacetyl-CoA. Propanoyl-CoA + Acetyl-CoA <=> CoA + 2-Methylacetoacetyl-CoA (R00927, EC 2.3.1.16). Catalysed by acetyl-CoA acyltransferase: AURMO_00765.
  Acetaldehyde <=> Acetate. Acetaldehyde + NADP+ + H2O <=> Acetate + NADPH + H+ (R00711, EC 1.2.1.-). Catalysed by aldehyde dehydrogenase: AURMO_00146.
  Malonyl-CoA <=> Dodecanoyl-[acyl-carrier protein]. Malonyl-CoA + Acetyl-CoA <=> Dodecanoyl-[acyl-carrier protein] (R11671). Catalysed by 3-oxoacyl-[acyl-carrier protein] reductase: AURMO_00893, AURMO_00965, AURMO_01742; [acyl-carrier-protein] S-malonyltransferase: AURMO_00723.
  L-Aspartate <=> Oxaloacetate. L-Aspartate + 2-Oxoglutarate <=> Oxaloacetate + L-Glutamate (R00355, EC 2.6.1.1). Catalysed by aspartate aminotransferase: AURMO_01478.
  Pyruvate <=> Phosphoenolpyruvate. ATP + Pyruvate + H2O <=> AMP + Phosphoenolpyruvate + Orthophosphate (R00199, EC 2.7.9.2). Catalysed by pyruvate, water dikinase: AURMO_01304, AURMO_01305.
  Pyruvate <=> Phosphoenolpyruvate. ATP + Pyruvate <=> ADP + Phosphoenolpyruvate (R00200, EC 2.7.1.40). Catalysed by pyruvate kinase: AURMO_00833.
  Pyruvate <=> Acetyl-CoA. Pyruvate + CoA + NAD+ <=> Acetyl-CoA + CO2 + NADH + H+ (R00209, EC 1.2.1.104). Catalysed by pyruvate dehydrogenase E1 component: AURMO_00725; dihydrolipoyl dehydrogenase: AURMO_00747; pyruvate dehydrogenase E2 component (dihydrolipoyllysine-residue acetyltransferase): AURMO_00746.
  Oxaloacetate <=> Phosphoenolpyruvate. GTP + Oxaloacetate <=> GDP + Phosphoenolpyruvate + CO2 (R00431, EC 4.1.1.32). Catalysed by phosphoenolpyruvate carboxykinase (GTP): AURMO_01338.
  Oxaloacetate <=> Phosphoenolpyruvate. ITP + Oxaloacetate <=> IDP + Phosphoenolpyruvate + CO2 (R00726, EC 4.1.1.32). Catalysed by phosphoenolpyruvate carboxykinase (GTP): AURMO_01338.
  Sinapyl alcohol <=> Syringyl lignin (R03919, EC 1.11.1.21). Catalysed by catalase-peroxidase: AURMO_00283.
  3,4-Dihydroxy-L-phenylalanine <=> Dopamine. 3,4-Dihydroxy-L-phenylalanine <=> Dopamine + CO2 (R02080, EC 4.1.1.28). Catalysed by aromatic-L-amino-acid/L-tryptophan decarboxylase: AURMO_01560.
  L-Tyrosine <=> 3-(4-Hydroxyphenyl)pyruvate. L-Tyrosine + 2-Oxoglutarate <=> 3-(4-Hydroxyphenyl)pyruvate + L-Glutamate (R00734, EC 2.6.1.1, 2.6.1.9). Catalysed by aspartate aminotransferase: AURMO_01478; histidinol-phosphate aminotransferase: AURMO_01030, AURMO_01555.
  L-Tyrosine <=> Tyramine. L-Tyrosine <=> Tyramine + CO2 (R00736, EC 4.1.1.28). Catalysed by aromatic-L-amino-acid/L-tryptophan decarboxylase: AURMO_01560.
  Coniferyl alcohol <=> Guaiacyl lignin (R02596, EC 1.11.1.21). Catalysed by catalase-peroxidase: AURMO_00283.
  4-Coumaryl alcohol <=> p-Hydroxyphenyl lignin (R04007, EC 1.11.1.21). Catalysed by catalase-peroxidase: AURMO_00283.
  Isopentenyl diphosphate + Geranyl diphosphate <=> 2-cis,6-trans-Farnesyl diphosphate. Geranyl diphosphate + Isopentenyl diphosphate <=> 2-cis,6-trans-Farnesyl diphosphate + Diphosphate (R08528, EC 2.5.1.68). Catalysed by short-chain Z-isoprenyl diphosphate synthase: AURMO_01315.
  Dimethylallyl diphosphate <=> tRNA containing 6-isopentenyladenosine. Dimethylallyl diphosphate + tRNA adenine <=> Diphosphate + tRNA containing 6-isopentenyladenosine (R01122, EC 2.5.1.75). Catalysed by tRNA dimethylallyltransferase: AURMO_00623.
  Dimethylallyl diphosphate <=> 1-Hydroxy-2-methyl-2-butenyl 4-diphosphate. Dimethylallyl diphosphate + 2 Oxidized ferredoxin + H2O <=> 1-Hydroxy-2-methyl-2-butenyl 4-diphosphate + 2 Reduced ferredoxin + 2 H+ (R08210, EC 1.17.7.4). Catalysed by 4-hydroxy-3-methylbut-2-en-1-yl diphosphate reductase: AURMO_01257.
  2-Oxoglutarate <=> Succinyl-CoA. 2-Oxoglutarate + CoA + NAD+ <=> Succinyl-CoA + CO2 + NADH + H+ (R08549, EC 1.2.1.105). Catalysed by dihydrolipoyl dehydrogenase: AURMO_00747; multifunctional 2-oxoglutarate metabolism enzyme: AURMO_00429.
  L-Glutamate <=> 2-Oxoglutarate. 2 L-Glutamate + NADP+ <=> L-Glutamine + 2-Oxoglutarate + NADPH + H+ (R00114, EC 1.4.1.13). Catalysed by glutamate synthase (NADPH) large chain: AURMO_00831; glutamate synthase (NADPH) small chain: AURMO_00832.
  L-Glutamate <=> L-Glutamyl 5-phosphate. ATP + L-Glutamate <=> ADP + L-Glutamyl 5-phosphate (R00239, EC 2.7.2.11). Catalysed by glutamate 5-kinase: AURMO_00928.
  L-Glutamate <=> N-Acetyl-L-glutamate. Acetyl-CoA + L-Glutamate <=> CoA + N-Acetyl-L-glutamate (R00259, EC 2.3.1.1). Catalysed by amino-acid N-acetyltransferase: AURMO_00143; glutamate N-acetyltransferase / amino-acid N-acetyltransferase: AURMO_01011.
  N-Acetyl-L-glutamate <=> N-Acetyl-L-glutamate 5-phosphate. ATP + N-Acetyl-L-glutamate <=> ADP + N-Acetyl-L-glutamate 5-phosphate (R02649, EC 2.7.2.8). Catalysed by acetylglutamate kinase: AURMO_01010.
  Uroporphyrinogen I <=> Coproporphyrinogen I. Uroporphyrinogen I <=> Coproporphyrinogen I + 4 CO2 (R04972, EC 4.1.1.37). Catalysed by uroporphyrinogen decarboxylase: AURMO_00113.
  Coproporphyrinogen III <=> Coproporphyrin III. Coproporphyrinogen III + 3 Oxygen <=> Coproporphyrin III + 3 Hydrogen peroxide (R04178, EC 1.3.3.15). Catalysed by protoporphyrinogen/coproporphyrinogen III oxidase: AURMO_00114.
  Heme <=> Heme O. Heme + H2O + trans,trans-Farnesyl diphosphate <=> Heme O + Diphosphate (R07411, EC 2.5.1.141). Catalysed by heme o synthase: AURMO_00676.
  Heme O <=> Heme A. Heme O + H2O + 2 Acceptor <=> Heme A + 2 Reduced acceptor (R07412, EC 1.17.99.9). Catalysed by heme a synthase: AURMO_00677.
  3-Phospho-D-glycerate <=> 3-Phospho-D-glyceroyl phosphate. ATP + 3-Phospho-D-glycerate <=> ADP + 3-Phospho-D-glyceroyl phosphate (R01512, EC 2.7.2.3). Catalysed by phosphoglycerate kinase: AURMO_00664.
  3-Phospho-D-glycerate <=> 3-Phosphonooxypyruvate. 3-Phospho-D-glycerate + NAD+ <=> 3-Phosphonooxypyruvate + NADH + H+ (R01513, EC 1.1.1.95). Catalysed by D-3-phosphoglycerate dehydrogenase / 2-oxoglutarate reductase: AURMO_00568.
  L-Serine <=> Pyruvate. L-Serine <=> Pyruvate + Ammonia (R00220, EC 4.3.1.17, 4.3.1.19). Catalysed by L-serine dehydratase: AURMO_01368; threonine dehydratase: AURMO_01322.
  L-Serine <=> O-Phospho-L-serine. O-Phospho-L-serine + H2O <=> L-Serine + Orthophosphate (R00582, EC 3.1.3.3). Catalysed by phosphoserine phosphatase: AURMO_00892.
  O-Phospho-L-serine <=> 3-Phosphonooxypyruvate. O-Phospho-L-serine + 2-Oxoglutarate <=> 3-Phosphonooxypyruvate + L-Glutamate (R04173, EC 2.6.1.52). Catalysed by phosphoserine aminotransferase: AURMO_01419.
  L-Cystathionine <=> L-Homocysteine. L-Cystathionine + H2O <=> L-Homocysteine + Ammonia + Pyruvate (R01286, EC 4.4.1.13). Catalysed by cysteine-S-conjugate beta-lyase: AURMO_01385.
  L-Homocysteine <=> L-Methionine. 5-Methyltetrahydrofolate + L-Homocysteine <=> Tetrahydrofolate + L-Methionine (R00946, EC 2.1.1.13). Catalysed by 5-methyltetrahydrofolate--homocysteine methyltransferase: AURMO_00100.
  2-(2'-Methylthio)ethylmalic acid <=> 3-(2'-Methylthio)ethylmalic acid (R08620, EC 4.2.1.170). Catalysed by 3-isopropylmalate/(R)-2-methylmalate dehydratase large subunit: AURMO_00576.
  2-Oxo-5-methylthiopentanoic acid <=> Homomethionine. 2-Oxo-5-methylthiopentanoic acid + L-Amino acid <=> Homomethionine + 2-Oxo acid (R08622, EC 2.6.1.-). Catalysed by branched-chain amino acid aminotransferase: AURMO_00570.
  2-Phospho-D-glycerate <=> Phosphoenolpyruvate. 2-Phospho-D-glycerate <=> Phosphoenolpyruvate + H2O (R00658, EC 4.2.1.11). Catalysed by enolase 1/2/3: AURMO_01334.
  2-Phospho-D-glycerate <=> 3-Phospho-D-glycerate (R01518, EC 5.4.2.11). Catalysed by 2,3-bisphosphoglycerate-dependent phosphoglycerate mutase: AURMO_01440.
  Ammonia <=> L-Glutamine. L-Glutamine + H2O <=> L-Glutamate + Ammonia (R00256, EC 3.5.1.2, 6.3.5.5). Catalysed by carbamoyl-phosphate synthase large subunit: AURMO_00810; carbamoyl-phosphate synthase small subunit: AURMO_00809; phosphoribosylformylglycinamidine synthase subunit PurQ / glutaminase: AURMO_01624.
  L-Proline <=> (S)-1-Pyrroline-5-carboxylate. L-Proline + NAD+ <=> (S)-1-Pyrroline-5-carboxylate + NADH + H+ (R01248, EC 1.5.1.2). Catalysed by pyrroline-5-carboxylate reductase: AURMO_01669.
  L-Proline <=> (S)-1-Pyrroline-5-carboxylate. L-Proline + NADP+ <=> (S)-1-Pyrroline-5-carboxylate + NADPH + H+ (R01251, EC 1.5.1.2). Catalysed by pyrroline-5-carboxylate reductase: AURMO_01669.
  L-Proline <=> (S)-1-Pyrroline-5-carboxylate. L-Proline + Quinone <=> (S)-1-Pyrroline-5-carboxylate + Hydroquinone (R01253, EC 1.5.5.2). Catalysed by RHH-type transcriptional regulator, proline utilization regulon repressor / proline dehydrogenase / delta 1-pyrroline-5-carboxylate dehydrogenase: AURMO_01187.
  ATP + Glycerol <=> ADP + sn-Glycerol 3-phosphate (R00847, EC 2.7.1.30). Catalysed by glycerol kinase: AURMO_00852.
  Links sn-Glycerol 3-phosphate and Glycerol. sn-Glycerol 3-phosphate + H2O <=> Glycerol + Orthophosphate (R00841, EC 3.1.3.21). Catalysed by glycerol-1-phosphatase: AURMO_01002.
  Links D-Glyceraldehyde and D-Glycerate. D-Glyceraldehyde + NAD+ + H2O <=> D-Glycerate + NADH + H+ (R01752, EC 1.2.1.3). Catalysed by aldehyde dehydrogenase (NAD+): AURMO_01136, AURMO_01298, AURMO_01525.
  Phosphatidate <=> CDP-diacylglycerol. CTP + Phosphatidate <=> Diphosphate + CDP-diacylglycerol (R01799, EC 2.7.7.41). Catalysed by phosphatidate cytidylyltransferase: AURMO_01104.
  Phosphatidate <=> 1-Acyl-sn-glycerol 3-phosphate. Phosphatidate + CoA <=> 1-Acyl-sn-glycerol 3-phosphate + Acyl-CoA (R02241, EC 2.3.1.51). Catalysed by 1-acyl-sn-glycerol-3-phosphate acyltransferase: AURMO_00579, AURMO_00950.
  1,2-Diacyl-sn-glycerol <=> Phosphatidate. ATP + 1,2-Diacyl-sn-glycerol <=> ADP + Phosphatidate (R02240, EC 2.7.1.107). Catalysed by diacylglycerol kinase (ATP): AURMO_00573.
  ADP <=> ATP. ATP + NDP <=> ADP + Nucleoside triphosphate (R00331, EC 2.7.4.6). Catalysed by nucleoside-diphosphate kinase: AURMO_00935.
  L-Glutamate 5-semialdehyde <=> L-Glutamyl 5-phosphate. L-Glutamate 5-semialdehyde + Orthophosphate + NADP+ <=> L-Glutamyl 5-phosphate + NADPH + H+ (R03313, EC 1.2.1.41). Catalysed by glutamate-5-semialdehyde dehydrogenase: AURMO_00927.
  N-Acetyl-L-glutamate 5-semialdehyde <=> N-Acetyl-L-glutamate 5-phosphate. N-Acetyl-L-glutamate 5-semialdehyde + Orthophosphate + NADP+ <=> N-Acetyl-L-glutamate 5-phosphate + NADPH + H+ (R03443, EC 1.2.1.38). Catalysed by N-acetyl-gamma-glutamyl-phosphate reductase: AURMO_01012.
  sn-Glycerol 3-phosphate <=> Glycerone phosphate. sn-Glycerol 3-phosphate + NAD+ <=> Glycerone phosphate + NADH + H+ (R00842, EC 1.1.1.94). Catalysed by glycerol-3-phosphate dehydrogenase (NAD(P)+): AURMO_00580.
  sn-Glycerol 3-phosphate <=> Glycerone phosphate. sn-Glycerol 3-phosphate + NADP+ <=> Glycerone phosphate + NADPH + H+ (R00844, EC 1.1.1.94). Catalysed by glycerol-3-phosphate dehydrogenase (NAD(P)+): AURMO_00580.
  sn-Glycerol 3-phosphate <=> Glycerone phosphate. sn-Glycerol 3-phosphate + FAD <=> Glycerone phosphate + FADH2 (R00848, EC 1.1.5.3). Catalysed by glycerol-3-phosphate dehydrogenase: AURMO_00245.
  D-Ribulose 5-phosphate <=> D-Xylulose 5-phosphate (R01529, EC 5.1.3.1). Catalysed by ribulose-phosphate 3-epimerase: AURMO_00819.
  2-Polyprenyl-6-methoxy-1,4-benzoquinone <=> 2-Polyprenyl-3-methyl-6-methoxy-1,4-benzoquinone. 2-Polyprenyl-6-methoxy-1,4-benzoquinone + S-Adenosyl-L-methionine <=> 2-Polyprenyl-3-methyl-6-methoxy-1,4-benzoquinone + S-Adenosyl-L-homocysteine (R08774). Catalysed by demethylmenaquinone methyltransferase / 2-methoxy-6-polyprenyl-1,4-benzoquinol methylase: AURMO_01647.
  D-Fructose 6-phosphate <=> D-Fructose 1,6-bisphosphate. ATP + D-Fructose 6-phosphate <=> ADP + D-Fructose 1,6-bisphosphate (R00756, EC 2.7.1.11). Catalysed by ATP-dependent phosphofructokinase / diphosphate-dependent phosphofructokinase: AURMO_01293.
  D-Fructose 1,6-bisphosphate <=> Glycerone phosphate + D-Glyceraldehyde 3-phosphate (R01068, EC 4.1.2.13). Catalysed by fructose-bisphosphate aldolase, class II: AURMO_01249.
  D-Glyceraldehyde 3-phosphate <=> Glycerone phosphate (R01015, EC 5.3.1.1). Catalysed by triosephosphate isomerase (TIM): AURMO_00665.
  D-Glyceraldehyde 3-phosphate <=> 3-Phospho-D-glyceroyl phosphate. D-Glyceraldehyde 3-phosphate + Orthophosphate + NAD+ <=> 3-Phospho-D-glyceroyl phosphate + NADH + H+ (R01061, EC 1.2.1.12). Catalysed by glyceraldehyde 3-phosphate dehydrogenase (phosphorylating): AURMO_00663, AURMO_00964.
  D-Glyceraldehyde 3-phosphate + D-Fructose 6-phosphate <=> D-Erythrose 4-phosphate + D-Xylulose 5-phosphate. D-Fructose 6-phosphate + D-Glyceraldehyde 3-phosphate <=> D-Erythrose 4-phosphate + D-Xylulose 5-phosphate (R01067, EC 2.2.1.1). Catalysed by transketolase: AURMO_00675, AURMO_01285, AURMO_01286.
  D-Glyceraldehyde 3-phosphate + Sedoheptulose 7-phosphate <=> D-Xylulose 5-phosphate + D-Ribose 5-phosphate. Sedoheptulose 7-phosphate + D-Glyceraldehyde 3-phosphate <=> D-Ribose 5-phosphate + D-Xylulose 5-phosphate (R01641, EC 2.2.1.1). Catalysed by transketolase: AURMO_00675, AURMO_01285, AURMO_01286.
  D-Ribose 5-phosphate <=> 5-Phospho-alpha-D-ribose 1-diphosphate. ATP + D-Ribose 5-phosphate <=> AMP + 5-Phospho-alpha-D-ribose 1-diphosphate (R01049, EC 2.7.6.1). Catalysed by ribose-phosphate pyrophosphokinase: AURMO_01350.
  D-Ribose 5-phosphate <=> D-Ribulose 5-phosphate (R01056, EC 5.3.1.6). Catalysed by ribose 5-phosphate isomerase B: AURMO_00050, AURMO_00921, AURMO_01057.
  D-Glyceraldehyde 3-phosphate + Sedoheptulose 7-phosphate <=> D-Erythrose 4-phosphate + D-Fructose 6-phosphate. Sedoheptulose 7-phosphate + D-Glyceraldehyde 3-phosphate <=> D-Erythrose 4-phosphate + D-Fructose 6-phosphate (R08575, EC 2.2.1.2). Catalysed by transaldolase: AURMO_00674.
  D-Fructose 6-phosphate <=> D-Fructose 1,6-bisphosphate. D-Fructose 1,6-bisphosphate + H2O <=> D-Fructose 6-phosphate + Orthophosphate (R00762, EC 3.1.3.11). Catalysed by fructose-1,6-bisphosphatase II: AURMO_01248.
  D-Fructose 6-phosphate <=> D-Fructose 1,6-bisphosphate. Diphosphate + D-Fructose 6-phosphate <=> Orthophosphate + D-Fructose 1,6-bisphosphate (R00764, EC 2.7.1.90). Catalysed by ATP-dependent phosphofructokinase / diphosphate-dependent phosphofructokinase: AURMO_01293.
  L-2-Aminoadipate <=> 2-Oxoadipate. L-2-Aminoadipate + 2-Oxoglutarate <=> 2-Oxoadipate + L-Glutamate (R01939, EC 2.6.1.39). Catalysed by 2-aminoadipate transaminase: AURMO_00011.
  2-Oxoadipate <=> Glutaryl-CoA. 2-Oxoadipate + CoA + NAD+ <=> Glutaryl-CoA + CO2 + NADH + H+ (R01933, EC 1.2.1.-). Catalysed by dihydrolipoyl dehydrogenase: AURMO_00747.
  Glutaryl-CoA <=> Crotonoyl-CoA. Glutaryl-CoA + Electron-transferring flavoprotein <=> Crotonoyl-CoA + Reduced electron-transferring flavoprotein + CO2 (R02488, EC 1.3.8.6). Catalysed by glutaryl-CoA dehydrogenase: AURMO_00376, AURMO_01175.
  Cephalosporin C <=> (7R)-7-(5-Carboxy-5-oxopentanoyl)aminocephalosporinate. Cephalosporin C + H2O + Oxygen <=> (7R)-7-(5-Carboxy-5-oxopentanoyl)aminocephalosporinate + Ammonia + Hydrogen peroxide (R07400, EC 1.4.3.3). Catalysed by D-amino-acid oxidase: AURMO_01177.
  Indole <=> L-Tryptophan. L-Serine + Indole <=> L-Tryptophan + H2O (R00674, EC 4.2.1.20). Catalysed by tryptophan synthase alpha chain: AURMO_00829; tryptophan synthase beta chain: AURMO_00828.
  Agmatine <=> N-Carbamoylputrescine. Agmatine + H2O <=> N-Carbamoylputrescine + Ammonia (R01416, EC 3.5.3.12). Catalysed by agmatine deiminase: AURMO_01484.
  Propanoyl-CoA <=> (S)-Methylmalonyl-CoA. ATP + Propanoyl-CoA + HCO3- <=> ADP + Orthophosphate + (S)-Methylmalonyl-CoA (R01859, EC 6.4.1.3). Catalysed by propionyl-CoA carboxylase beta subunit: AURMO_00366; acetyl-CoA/propionyl-CoA/long-chain acyl-CoA carboxylase, biotin carboxylase, biotin carboxyl carrier protein: AURMO_00362.
  Prephenate <=> 3-(4-Hydroxyphenyl)pyruvate. Prephenate + NAD+ <=> 3-(4-Hydroxyphenyl)pyruvate + CO2 + NADH + H+ (R01728, EC 1.3.1.12). Catalysed by prephenate dehydrogenase: AURMO_00981.
  Isocitrate <=> Oxalosuccinate. Isocitrate + NADP+ <=> Oxalosuccinate + NADPH + H+ (R01899, EC 1.1.1.42). Catalysed by isocitrate dehydrogenase: AURMO_01577.
  Oxalosuccinate <=> 2-Oxoglutarate. Oxalosuccinate <=> 2-Oxoglutarate + CO2 (R00268, EC 1.1.1.42). Catalysed by isocitrate dehydrogenase: AURMO_01577.
  (S)-Malate <=> Oxaloacetate. (S)-Malate + Quinone <=> Oxaloacetate + Hydroquinone (R00361, EC 1.1.5.4). Catalysed by malate dehydrogenase (quinone): AURMO_00302.
  (S)-Malate <=> Fumarate. (S)-Malate <=> Fumarate + H2O (R01082, EC 4.2.1.2). Catalysed by fumarate hydratase, class I: AURMO_01558; fumarate hydratase, class II: AURMO_01262.
  D-Glucose 1-phosphate <=> alpha-D-Glucose 6-phosphate (R00959, EC 5.4.2.2). Catalysed by phosphoglucomutase: AURMO_00084.
  alpha-D-Glucose 6-phosphate <=> beta-D-Glucose 6-phosphate (R02739, EC 5.3.1.9). Catalysed by glucose-6-phosphate isomerase: AURMO_00673.
  beta-D-Glucose 6-phosphate <=> D-Glucono-1,5-lactone 6-phosphate. beta-D-Glucose 6-phosphate + NADP+ <=> D-Glucono-1,5-lactone 6-phosphate + NADPH + H+ (R02736, EC 1.1.1.363, 1.1.1.49). Catalysed by glucose-6-phosphate 1-dehydrogenase: AURMO_00672.
  D-Glucono-1,5-lactone 6-phosphate <=> 6-Phospho-D-gluconate. D-Glucono-1,5-lactone 6-phosphate + H2O <=> 6-Phospho-D-gluconate (R02035, EC 3.1.1.31). Catalysed by 6-phosphogluconolactonase: AURMO_00670.
  6-Phospho-D-gluconate <=> D-Ribulose 5-phosphate. 6-Phospho-D-gluconate + NADP+ <=> D-Ribulose 5-phosphate + CO2 + NADPH + H+ (R01528, EC 1.1.1.44). Catalysed by 6-phosphogluconate dehydrogenase: AURMO_01345.
  6-Phospho-D-gluconate <=> D-Ribulose 5-phosphate. 6-Phospho-D-gluconate + NAD+ <=> D-Ribulose 5-phosphate + CO2 + NADH + H+ (R10221, EC 1.1.1.343). Catalysed by 6-phosphogluconate dehydrogenase: AURMO_01345.
  beta-D-Glucose 6-phosphate <=> D-Glucono-1,5-lactone 6-phosphate. beta-D-Glucose 6-phosphate + NAD+ <=> D-Glucono-1,5-lactone 6-phosphate + NADH + H+ (R10907, EC 1.1.1.363). Catalysed by glucose-6-phosphate 1-dehydrogenase: AURMO_00672.
  alpha-D-Glucose 6-phosphate <=> beta-D-Fructose 6-phosphate (R02740, EC 5.3.1.9). Catalysed by glucose-6-phosphate isomerase: AURMO_00673.
  alpha-D-Glucose 6-phosphate <=> D-Fructose 6-phosphate (R13199, EC 5.3.1.9). Catalysed by glucose-6-phosphate isomerase: AURMO_00673.
  D-Glucose 1-phosphate <=> D-Glucose 6-phosphate (R08639, EC 5.4.2.2). Catalysed by phosphoglucomutase: AURMO_00084.
  D-Glucose 6-phosphate <=> D-Glucose. ATP + D-Glucose <=> ADP + D-Glucose 6-phosphate (R00299, EC 2.7.1.2). Catalysed by glucokinase: AURMO_00951.
  D-Glucose 6-phosphate <=> D-Fructose 6-phosphate (R00771, EC 5.3.1.9). Catalysed by glucose-6-phosphate isomerase: AURMO_00673.
  1D-myo-Inositol 3-phosphate <=> myo-Inositol. 1D-myo-Inositol 3-phosphate + H2O <=> myo-Inositol + Orthophosphate (R01187, EC 3.1.3.25). Catalysed by myo-inositol-1(or 4)-monophosphatase: AURMO_01572.
  L-Homoserine <=> O-Succinyl-L-homoserine. Succinyl-CoA + L-Homoserine <=> CoA + O-Succinyl-L-homoserine (R01777, EC 2.3.1.46). Catalysed by homoserine O-acetyltransferase/O-succinyltransferase: AURMO_00406.
  O-Succinyl-L-homoserine <=> Succinate + L-Cystathionine. O-Succinyl-L-homoserine + L-Cysteine <=> L-Cystathionine + Succinate (R03260, EC 2.5.1.48). Catalysed by cystathionine gamma-synthase: AURMO_00683.
  Succinate <=> Succinyl-CoA. ATP + Succinate + CoA <=> ADP + Orthophosphate + Succinyl-CoA (R00405, EC 6.2.1.5). Catalysed by succinyl-CoA synthetase alpha subunit: AURMO_01515; succinyl-CoA synthetase beta subunit: AURMO_01516.
  Succinate <=> Fumarate. Quinone + Succinate <=> Hydroquinone + Fumarate (R02164, EC 1.3.5.1). Catalysed by succinate dehydrogenase flavoprotein subunit: AURMO_00355; succinate dehydrogenase iron-sulfur subunit: AURMO_00354; succinate dehydrogenase cytochrome b subunit: AURMO_00357; succinate dehydrogenase membrane anchor subunit: AURMO_00356.
  L-Threonine <=> Glycine. L-Threonine <=> Glycine + Acetaldehyde (R00751, EC 4.1.2.48). Catalysed by threonine aldolase: AURMO_01691.
  L-Threonine <=> 2-Oxobutanoate. L-Threonine <=> 2-Oxobutanoate + Ammonia (R00996, EC 4.3.1.19). Catalysed by threonine dehydratase: AURMO_01322.
  Fe-coproporphyrin III <=> Coproporphyrin III. Fe-coproporphyrin III + 2 H+ <=> Coproporphyrin III + Fe2+ (R11329, EC 4.99.1.9). Catalysed by protoporphyrin/coproporphyrin ferrochelatase: AURMO_00116.
  Aminofructose 6-phosphate <=> Iminoerythrose 4-phosphate. Aminofructose 6-phosphate + D-Ribose 5-phosphate <=> Iminoerythrose 4-phosphate + Sedoheptulose 7-phosphate (R06590, EC 2.2.1.1). Catalysed by transketolase: AURMO_00675, AURMO_01285, AURMO_01286.
  AMP <=> ADP. ATP + AMP <=> 2 ADP (R00127, EC 2.7.4.3). Catalysed by adenylate kinase: AURMO_00208.
  IMP <=> 1-(5'-Phosphoribosyl)-5-formamido-4-imidazolecarboxamide. IMP + H2O <=> 1-(5'-Phosphoribosyl)-5-formamido-4-imidazolecarboxamide (R01127, EC 3.5.4.10). Catalysed by phosphoribosylaminoimidazolecarboxamide formyltransferase / IMP cyclohydrolase: AURMO_01508.
  IMP <=> Xanthosine 5'-phosphate. IMP + NAD+ + H2O <=> Xanthosine 5'-phosphate + NADH + H+ (R01130, EC 1.1.1.205). Catalysed by IMP dehydrogenase: AURMO_00246, AURMO_00247.
  Xanthosine 5'-phosphate <=> Xanthine. Xanthosine 5'-phosphate + Diphosphate <=> Xanthine + 5-Phospho-alpha-D-ribose 1-diphosphate (R02142, EC 2.4.2.8). Catalysed by hypoxanthine phosphoribosyltransferase: AURMO_00125.
  Xanthosine <=> Xanthine. Xanthosine + Orthophosphate <=> Xanthine + alpha-D-Ribose 1-phosphate (R02297, EC 2.4.2.1). Catalysed by purine-nucleoside phosphorylase: AURMO_00360, AURMO_01527.
  N-Acetylornithine <=> L-Ornithine. N-Acetylornithine + H2O <=> Acetate + L-Ornithine (R00669, EC 3.5.1.16). Catalysed by acetylornithine deacetylase: AURMO_00299.
  Ethanol <=> Acetaldehyde. Ethanol + NADP+ <=> Acetaldehyde + NADPH + H+ (R00746, EC 1.1.1.2). Catalysed by alcohol dehydrogenase (NADP+): AURMO_01494.
  5-Phosphoribosylamine <=> 5-Phospho-alpha-D-ribose 1-diphosphate. 5-Phosphoribosylamine + Diphosphate + L-Glutamate <=> L-Glutamine + 5-Phospho-alpha-D-ribose 1-diphosphate + H2O (R01072, EC 2.4.2.14). Catalysed by amidophosphoribosyltransferase: AURMO_01643.
  L-Leucine <=> 4-Methyl-2-oxopentanoate. L-Leucine + 2-Oxoglutarate <=> 4-Methyl-2-oxopentanoate + L-Glutamate (R01090, EC 2.6.1.42). Catalysed by branched-chain amino acid aminotransferase: AURMO_00570.
  Butanoyl-CoA <=> Crotonoyl-CoA. Butanoyl-CoA + FAD <=> FADH2 + Crotonoyl-CoA (R01175, EC 1.3.3.6). Catalysed by acyl-CoA oxidase: AURMO_00094.
  alpha-D-Glucose <=> beta-D-Glucose (R01602, EC 5.1.3.3). Catalysed by aldose 1-epimerase: AURMO_01545.
  beta-D-Glucose <=> beta-D-Glucose 6-phosphate. ATP + beta-D-Glucose <=> ADP + beta-D-Glucose 6-phosphate (R01600, EC 2.7.1.2). Catalysed by glucokinase: AURMO_00951.
  beta-D-Glucose <=> beta-D-Glucose 6-phosphate. Polyphosphate + beta-D-Glucose <=> Polyphosphate + beta-D-Glucose 6-phosphate (R02187, EC 2.7.1.63). Catalysed by polyphosphate glucokinase: AURMO_00732.
  Apo-[acyl-carrier protein] <=> Acyl-carrier protein. CoA + Apo-[acyl-carrier protein] <=> Adenosine 3',5'-bisphosphate + Acyl-carrier protein (R01625, EC 2.7.8.7). Catalysed by holo-[acyl-carrier protein] synthase: AURMO_00225.
  alpha-D-Glucose <=> alpha-D-Glucose 6-phosphate. ATP + alpha-D-Glucose <=> ADP + alpha-D-Glucose 6-phosphate (R01786, EC 2.7.1.2). Catalysed by glucokinase: AURMO_00951.
  alpha-D-Glucose <=> alpha-D-Glucose 6-phosphate. Polyphosphate + alpha-D-Glucose <=> Polyphosphate + alpha-D-Glucose 6-phosphate (R02189, EC 2.7.1.63). Catalysed by polyphosphate glucokinase: AURMO_00732.
  Links (S)-2-Methylbutanoyl-CoA and CoA. (S)-2-Methylbutanoyl-CoA + Enzyme N6-(dihydrolipoyl)lysine <=> CoA + [Dihydrolipoyllysine-residue (2-methylpropanoyl)transferase] S-(2-methylbutanoyl)dihydrolipoyllysine (R03174, EC 2.3.1.168). Catalysed by 2-oxoisovalerate dehydrogenase E2 component (dihydrolipoyl transacylase): AURMO_00029.
  5-Phosphoribosylamine <=> 5'-Phosphoribosylglycinamide. ATP + 5-Phosphoribosylamine + Glycine <=> ADP + Orthophosphate + 5'-Phosphoribosylglycinamide (R04144, EC 6.3.4.13). Catalysed by phosphoribosylamine---glycine ligase: AURMO_01603.
  5'-Phosphoribosylglycinamide <=> 5'-Phosphoribosyl-N-formylglycinamide. 10-Formyltetrahydrofolate + 5'-Phosphoribosylglycinamide <=> Tetrahydrofolate + 5'-Phosphoribosyl-N-formylglycinamide (R04325, EC 2.1.2.2). Catalysed by phosphoribosylglycinamide formyltransferase 1: AURMO_01510.
  5'-Phosphoribosyl-N-formylglycinamide <=> 2-(Formamido)-N1-(5'-phosphoribosyl)acetamidine. ATP + 5'-Phosphoribosyl-N-formylglycinamide + L-Glutamine + H2O <=> ADP + Orthophosphate + 2-(Formamido)-N1-(5'-phosphoribosyl)acetamidine + L-Glutamate (R04463, EC 6.3.5.3). Catalysed by phosphoribosylformylglycinamidine synthase subunit PurS: AURMO_01623; phosphoribosylformylglycinamidine synthase subunit PurQ / glutaminase: AURMO_01624; phosphoribosylformylglycinamidine synthase subunit PurL: AURMO_01626.
  2-(Formamido)-N1-(5'-phosphoribosyl)acetamidine <=> Aminoimidazole ribotide. ATP + 2-(Formamido)-N1-(5'-phosphoribosyl)acetamidine <=> ADP + Orthophosphate + Aminoimidazole ribotide (R04208, EC 6.3.3.1). Catalysed by phosphoribosylformylglycinamidine cyclo-ligase: AURMO_01642.
  Aminoimidazole ribotide <=> 5-Carboxyamino-1-(5-phospho-D-ribosyl)imidazole. ATP + Aminoimidazole ribotide + HCO3- <=> ADP + Orthophosphate + 5-Carboxyamino-1-(5-phospho-D-ribosyl)imidazole (R07404, EC 6.3.4.18). Catalysed by 5-(carboxyamino)imidazole ribonucleotide synthase: AURMO_00371.
  5-Carboxyamino-1-(5-phospho-D-ribosyl)imidazole <=> 1-(5-Phospho-D-ribosyl)-5-amino-4-imidazolecarboxylate (R07405, EC 5.4.99.18). Catalysed by 5-(carboxyamino)imidazole ribonucleotide mutase: AURMO_00372.
  1-(5'-Phosphoribosyl)-5-amino-4-(N-succinocarboxamide)-imidazole <=> 1-(5'-Phosphoribosyl)-5-amino-4-imidazolecarboxamide. 1-(5'-Phosphoribosyl)-5-amino-4-(N-succinocarboxamide)-imidazole <=> Fumarate + 1-(5'-Phosphoribosyl)-5-amino-4-imidazolecarboxamide (R04559, EC 4.3.2.2). Catalysed by adenylosuccinate lyase: AURMO_00023.
  1-(5'-Phosphoribosyl)-5-amino-4-imidazolecarboxamide <=> 1-(5'-Phosphoribosyl)-5-formamido-4-imidazolecarboxamide. 10-Formyltetrahydrofolate + 1-(5'-Phosphoribosyl)-5-amino-4-imidazolecarboxamide <=> Tetrahydrofolate + 1-(5'-Phosphoribosyl)-5-formamido-4-imidazolecarboxamide (R04560, EC 2.1.2.3). Catalysed by phosphoribosylaminoimidazolecarboxamide formyltransferase / IMP cyclohydrolase: AURMO_01508.
  2-Octaprenyl-6-methoxy-1,4-benzoquinone <=> 2-Octaprenyl-3-methyl-6-methoxy-1,4-benzoquinone. 2-Octaprenyl-6-methoxy-1,4-benzoquinone + S-Adenosyl-L-methionine <=> 2-Octaprenyl-3-methyl-6-methoxy-1,4-benzoquinone + S-Adenosyl-L-homocysteine (R04990). Catalysed by demethylmenaquinone methyltransferase / 2-methoxy-6-polyprenyl-1,4-benzoquinol methylase: AURMO_01647.
  Very-long-chain acyl-CoA <=> Very-long-chain alpha-carboxyacyl-CoA. ATP + Very-long-chain acyl-CoA + HCO3- <=> ADP + Orthophosphate + Very-long-chain alpha-carboxyacyl-CoA (R13256, EC 6.4.1.-). Catalysed by acetyl-CoA/propionyl-CoA/long-chain acyl-CoA carboxylase, biotin carboxylase, biotin carboxyl carrier protein: AURMO_00362.
  UDP-glucose <=> D-Glucose 1-phosphate. UTP + D-Glucose 1-phosphate <=> Diphosphate + UDP-glucose (R00289, EC 2.7.7.9). Catalysed by UTP--glucose-1-phosphate uridylyltransferase: AURMO_01614.
  D-Fructose <=> D-Fructose 6-phosphate. ATP + D-Fructose <=> ADP + D-Fructose 6-phosphate (R00760, EC 2.7.1.4). Catalysed by fructokinase: AURMO_01346.
  Sucrose <=> D-Fructose. Sucrose + H2O <=> D-Fructose + D-Glucose (R00801, EC 3.2.1.20). Catalysed by alpha-glucosidase: AURMO_00613, AURMO_01570.
  (S)-3-Methyl-2-oxopentanoic acid + Enzyme N6-(lipoyl)lysine <=> [Dihydrolipoyllysine-residue (2-methylpropanoyl)transferase] S-(2-methylbutanoyl)dihydrolipoyllysine + CO2 (R04225, EC 1.2.4.4). Catalysed by 2-oxoisovalerate dehydrogenase E1 component subunit alpha: AURMO_00027; 2-oxoisovalerate dehydrogenase E1 component subunit beta: AURMO_00028.
  Prephytoene diphosphate <=> all-trans-Phytoene + Diphosphate (R07270, EC 2.5.1.32). Catalysed by 15-cis-phytoene synthase: AURMO_01714.
  Enzyme N6-(dihydrolipoyl)lysine + NAD+ <=> Enzyme N6-(lipoyl)lysine + NADH + H+ (R07618, EC 1.8.1.4). Catalysed by dihydrolipoyl dehydrogenase: AURMO_00747.

The pathway described above: Biosynthesis of secondary metabolites - Aurantimicrobium photophilum
KEGG pathway aum01110

## Modules complete in this genome
  Valine/isoleucine biosynthesis, pyruvate => valine / 2-oxobutanoate => isoleucine (M00019)
  Cysteine biosynthesis, serine => cysteine (M00021)
  Riboflavin biosynthesis, plants and bacteria, GTP => riboflavin/FMN/FAD (M00125)
  C10-C20 isoprenoid biosynthesis, bacteria (M00364)
  C10-C20 isoprenoid biosynthesis, archaea (M00365)
  Histidine biosynthesis, PRPP => histidine (M00026)
  Threonine biosynthesis, aspartate => homoserine => threonine (M00018)
  C5 isoprenoid biosynthesis, non-mevalonate pathway (M00096)
  Leucine biosynthesis, 2-oxoisovalerate => 2-oxoisocaproate (M00432)
  dTDP-L-Rha biosynthesis, Glc-1P => dTDP-L-Rha (M00793)
